Transport, Inner Membrane in Cronobacter sakazakii ATCC 29544 (part 2 of 2)
Subsystem of EMBL GEMs Cronobacter sakazakii ATCC 29544, a genome-scale metabolic model of Cronobacter sakazakii ATCC 29544. It holds 276 reactions and 235 genes.
The model file names no subsystems; reactions are grouped by the subsystem or pathway that their identifiers have in BiGG, VMH, KEGG or MetaCyc, so a group may be only a fragment of its pathway.

148. L-leucine reversible transport via proton symport (periplasm) (LEUt2rpp)
   H+ [periplasm] + L-Leucine [periplasm] <=> H+ [cytosol] + L-Leucine [cytosol]
   Genes: brnQ [WP_007902236_1]

149. Lipoate transport via proton symport (periplasm) (LIPOt2pp)
   H+ [periplasm] + Lipoate [periplasm] => H+ [cytosol] + Lipoate [cytosol]

150. L-lactate reversible transport via proton symport (periplasm) (L_LACt2rpp)
   H+ [periplasm] + L-Lactate [periplasm] <=> H+ [cytosol] + L-Lactate [cytosol]
   Genes: WP_007892459.1 or WP_007893606.1

151. L-Lyxose transport via proton symport (periplasm) (LYXt2pp)
   H+ [periplasm] + L-Lyxose [periplasm] => H+ [cytosol] + L-Lyxose [cytosol]
   Genes: rhaT [WP_029039314_1]

152. D-Malate transport via proton symport (2 H) (periplasm) (MALDt2_2pp)
   2 H+ [periplasm] + D-Malate [periplasm] => 2 H+ [cytosol] + D-Malate [cytosol]
   Genes: CsakCS931_RS17095 [WP_004387635_1]

153. Malate transport via proton symport (2 H) (periplasm) (MALt2_2pp)
   2 H+ [periplasm] + L-Malate [periplasm] => 2 H+ [cytosol] + L-Malate [cytosol]
   Genes: CsakCS931_RS17095 [WP_004387635_1]

154. Malate transport via proton symport (3 H) (periplasm) (MALt2_3pp)
   3 H+ [periplasm] + L-Malate [periplasm] => 3 H+ [cytosol] + L-Malate [cytosol]
   Genes: CsakCS931_RS18560 [WP_007887530_1] or WP_029039205.1

155. Maltose transport via ABC system (periplasm) (MALTabcpp), EC 3.6.3.19
   ATP [cytosol] + H2O [cytosol] + Maltose [periplasm] => ADP [cytosol] + H+ [cytosol] + Maltose [cytosol] + Phosphate [cytosol]
   Genes: malG [WP_004387533_1] and WP_004387535.1 and malK [WP_004387536_1] and malF [WP_007888870_1]

156. Maltohexaose transport via ABC system (periplasm) (MALTHXabcpp)
   ATP [cytosol] + H2O [cytosol] + Maltohexaose [periplasm] => ADP [cytosol] + H+ [cytosol] + Maltohexaose [cytosol] + Phosphate [cytosol]
   Genes: malG [WP_004387533_1] and WP_004387535.1 and malK [WP_004387536_1] and malF [WP_007888870_1]

157. Maltopentaose transport via ABC system (periplasm) (MALTPTabcpp)
   ATP [cytosol] + H2O [cytosol] + Maltopentaose [periplasm] => ADP [cytosol] + H+ [cytosol] + Maltopentaose [cytosol] + Phosphate [cytosol]
   Genes: malG [WP_004387533_1] and WP_004387535.1 and malK [WP_004387536_1] and malF [WP_007888870_1]

158. Maltose transport via PEP:Pyr PTS (periplasm) (MALTptspp)
   Phosphoenolpyruvate [cytosol] + Maltose [periplasm] => Maltose 6'-phosphate [cytosol] + Pyruvate [cytosol]
   Genes: (ptsH [WP_000487600_1] and crr [WP_004385842_1]) or (ptsH [WP_000487600_1] and crr [WP_004385842_1] and WP_007890866.1 and ptsI [WP_007893743_1])

159. Maltotriose transport via ABC system (periplasm) (MALTTRabcpp), EC 3.6.3
   ATP [cytosol] + H2O [cytosol] + Maltotriose [periplasm] => ADP [cytosol] + H+ [cytosol] + Maltotriose [cytosol] + Phosphate [cytosol]
   Genes: malG [WP_004387533_1] and WP_004387535.1 and malK [WP_004387536_1] and malF [WP_007888870_1]

160. Maltotetraose transport via ABC system (periplasm) (MALTTTRabcpp), EC 3.6.3
   ATP [cytosol] + H2O [cytosol] + Maltotetraose [periplasm] => ADP [cytosol] + H+ [cytosol] + Maltotetraose [cytosol] + Phosphate [cytosol]
   Genes: malG [WP_004387533_1] and WP_004387535.1 and malK [WP_004387536_1] and malF [WP_007888870_1]

161. Mannose-6-phosphate transport via phosphate antiport (periplasm) (MAN6Pt6_2pp)
   2 Phosphate [cytosol] + D-Mannose 6-phosphate [periplasm] => D-Mannose 6-phosphate [cytosol] + 2 Phosphate [periplasm]

162. 2-O-alpha-mannosyl-D-glycerate transport via PEP:Pyr PTS (periplasm) (MANGLYCptspp)
   Phosphoenolpyruvate [cytosol] + 2(alpha-D-Mannosyl)-D-glycerate [periplasm] => 2(alpha-D-Mannosyl-6-phosphate)-D-glycerate [cytosol] + Pyruvate [cytosol]
   Genes: ptsH [WP_000487600_1] and ptsI [WP_007893743_1] and mngA [WP_007900423_1]

163. D-mannose transport via PEP:Pyr PTS (periplasm) (MANptspp)
   Phosphoenolpyruvate [cytosol] + D-Mannose [periplasm] => D-Mannose 6-phosphate [cytosol] + Pyruvate [cytosol]
   Genes: ptsH [WP_000487600_1] and CsakCS931_RS04295 [WP_004386694_1] and manX [WP_007868556_1] and ptsI [WP_007893743_1] and WP_038860106.1

164. Methanol reversible transport via diffusion (periplasm) (MEOHtrpp)
   Methanol [periplasm] <=> Methanol [cytosol]
   Genes: none (spontaneous)

165. L-methionine transport via ABC system (periplasm) (METabcpp)
   ATP [cytosol] + H2O [cytosol] + L-Methionine [periplasm] => ADP [cytosol] + H+ [cytosol] + L-Methionine [cytosol] + Phosphate [cytosol]
   Genes: (CsakCS931_RS12065 [WP_004385437_1] and CsakCS931_RS10945 [WP_012125457_1]) or (CsakCS931_RS12065 [WP_004385437_1] and CsakCS931_RS12070 [WP_004385438_1] and metN [WP_007896674_1]) or (CsakCS931_RS14465 [WP_004385331_1] and CsakCS931_RS14475 [WP_004385333_1] and CsakCS931_RS14480 [WP_007894287_1] and CsakCS931_RS14470 [WP_007894289_1])

166. L-methionine R-oxide transport via ABC system (periplasm) (METSOX2abcpp)
   ATP [cytosol] + H2O [cytosol] + L-methionine-R-sulfoxide [periplasm] => ADP [cytosol] + H+ [cytosol] + L-methionine-R-sulfoxide [cytosol] + Phosphate [cytosol]

167. S-methylmethionine permease (periplasm) (MMETt2pp)
   H+ [periplasm] + S-Methyl-L-methionine [periplasm] => H+ [cytosol] + S-Methyl-L-methionine [cytosol]
   Genes: mmuP [WP_007865064_1]

168. Mannitol transport via PEP:Pyr PTS (periplasm) (MNLptspp)
   Phosphoenolpyruvate [cytosol] + D-Mannitol [periplasm] => D-Mannitol 1-phosphate [cytosol] + Pyruvate [cytosol]
   Genes: (ptsH [WP_000487600_1] and CsakCS931_RS19075 [WP_007897812_1]) or (ptsH [WP_000487600_1] and ptsI [WP_007893743_1] and WP_029039310.1)

169. Manganese (Mn+2) transport in via proton symport (periplasm) (MNt2pp)
   H+ [periplasm] + Mn2+ [periplasm] => H+ [cytosol] + Mn2+ [cytosol]
   Genes: CsakCS931_RS01560 [WP_004388527_1]

170. Methanesulfonate transport via ABC system (periplasm) (MSO3abcpp)
   ATP [cytosol] + H2O [cytosol] + Methanesulfonate [periplasm] => ADP [cytosol] + H+ [cytosol] + Methanesulfonate [cytosol] + Phosphate [cytosol]
   Genes: CsakCS931_RS08775 [WP_007898095_1] and ssuC [WP_007898102_1] and WP_007898105.1

171. Nicotinic acid uptake (periplasm) (NACtpp)
   Nicotinate [periplasm] => Nicotinate [cytosol]

172. NMN permease (periplasm) (NMNPtpp)
   NMN [periplasm] => NMN [cytosol]
   Genes: pnuC [WP_007888558_1]

173. Nitrate transport via ABC system (periplasm) (NO3abcpp), EC 3.6.3.26
   ATP [cytosol] + H2O [cytosol] + Nitrate [periplasm] => ADP [cytosol] + H+ [cytosol] + Nitrate [cytosol] + Phosphate [cytosol]
   Genes: CsakCS931_RS04740 [WP_007890052_1] and CsakCS931_RS04730 [WP_007890060_1]

174. Oxaloacetate transport via proton symport 2 H  periplasm (OAAt2_2pp)
   2 H+ [periplasm] + Oxaloacetate [periplasm] => 2 H+ [cytosol] + Oxaloacetate [cytosol]
   Genes: CsakCS931_RS17095 [WP_004387635_1] or rhtA [WP_007902071_1]

175. Orotate transport via proton symport (2 H) (periplasm) (OROTt2_2pp)
   2 H+ [periplasm] + Orotate [periplasm] => 2 H+ [cytosol] + Orotate [cytosol]
   Genes: CsakCS931_RS17095 [WP_004387635_1]

176. Phosphatidate transport via ABC system (n-C12:0, periplasm) (PA120abcpp)
   ATP [cytosol] + H2O [cytosol] + 1,2-didodecanoyl-sn-glycerol 3-phosphate [cytosol] => ADP [cytosol] + H+ [cytosol] + Phosphate [cytosol] + 1,2-didodecanoyl-sn-glycerol 3-phosphate [periplasm]
   Genes: msbA [WP_004387352_1] or CsakCS931_RS11070 [WP_007865262_1]

177. Phosphatidate transport via ABC system (n-C14:0, periplasm) (PA140abcpp)
   ATP [cytosol] + H2O [cytosol] + 1,2-ditetradecanoyl-sn-glycerol 3-phosphate [cytosol] => ADP [cytosol] + H+ [cytosol] + Phosphate [cytosol] + 1,2-ditetradecanoyl-sn-glycerol 3-phosphate [periplasm]
   Genes: msbA [WP_004387352_1] or CsakCS931_RS11070 [WP_007865262_1]

178. Phosphatidate transport via ABC system (n-C14:1, periplasm) (PA141abcpp)
   ATP [cytosol] + H2O [cytosol] + 1,2-ditetradec-7-enoyl-sn-glycerol 3-phosphate [cytosol] => ADP [cytosol] + H+ [cytosol] + Phosphate [cytosol] + 1,2-ditetradec-7-enoyl-sn-glycerol 3-phosphate [periplasm]
   Genes: msbA [WP_004387352_1] or CsakCS931_RS11070 [WP_007865262_1]

179. Phosphatidate transport via ABC system (n-C16:0, periplasm) (PA160abcpp)
   ATP [cytosol] + H2O [cytosol] + 1,2-dihexadecanoyl-sn-glycerol 3-phosphate [cytosol] => ADP [cytosol] + H+ [cytosol] + Phosphate [cytosol] + 1,2-dihexadecanoyl-sn-glycerol 3-phosphate [periplasm]
   Genes: msbA [WP_004387352_1] or CsakCS931_RS11070 [WP_007865262_1]

180. Phosphatidate transport via ABC system (n-C16:1, periplasm) (PA161abcpp)
   ATP [cytosol] + H2O [cytosol] + 1,2-dihexadec-9-enoyl-sn-glycerol 3-phosphate [cytosol] => ADP [cytosol] + H+ [cytosol] + Phosphate [cytosol] + 1,2-dihexadec-9-enoyl-sn-glycerol 3-phosphate [periplasm]
   Genes: msbA [WP_004387352_1] or CsakCS931_RS11070 [WP_007865262_1]

181. Phosphatidate transport via ABC system (n-C18:0, periplasm) (PA180abcpp)
   ATP [cytosol] + H2O [cytosol] + 1,2-dioctadecanoyl-sn-glycerol 3-phosphate [cytosol] => ADP [cytosol] + H+ [cytosol] + Phosphate [cytosol] + 1,2-dioctadecanoyl-sn-glycerol 3-phosphate [periplasm]
   Genes: msbA [WP_004387352_1] or CsakCS931_RS11070 [WP_007865262_1]

182. Phosphatidate transport via ABC system (n-C18:1, periplasm) (PA181abcpp)
   ATP [cytosol] + H2O [cytosol] + 1,2-dioctadec-11-enoyl-sn-glycerol 3-phosphate [cytosol] => ADP [cytosol] + H+ [cytosol] + Phosphate [cytosol] + 1,2-dioctadec-11-enoyl-sn-glycerol 3-phosphate [periplasm]
   Genes: msbA [WP_004387352_1] or CsakCS931_RS11070 [WP_007865262_1]

183. Phenylacetic acid transport via sodium symport MSF (PACt3)
   Sodium [periplasm] + Phenylacetic acid [periplasm] <=> Sodium [cytosol] + Phenylacetic acid [cytosol]

184. Phosphatidylethanolamine transport via ABC system (n-C12:0, periplasm) (PE120abcpp)
   ATP [cytosol] + H2O [cytosol] + Phosphatidylethanolamine (didodecanoyl, n-C12:0) [cytosol] => ADP [cytosol] + H+ [cytosol] + Phosphate [cytosol] + Phosphatidylethanolamine (didodecanoyl, n-C12:0) [periplasm]
   Genes: msbA [WP_004387352_1] or CsakCS931_RS11070 [WP_007865262_1]

185. Phosphatidylethanolamine transport via ABC system (n-C14:0, periplasm) (PE140abcpp)
   ATP [cytosol] + H2O [cytosol] + Phosphatidylethanolamine (ditetradecanoyl, n-C14:0) [cytosol] => ADP [cytosol] + H+ [cytosol] + Phosphate [cytosol] + Phosphatidylethanolamine (ditetradecanoyl, n-C14:0) [periplasm]
   Genes: msbA [WP_004387352_1] or CsakCS931_RS11070 [WP_007865262_1]

186. Phosphatidylethanolamine transport via ABC system (n-C14:1, periplasm) (PE141abcpp)
   ATP [cytosol] + H2O [cytosol] + Phosphatidylethanolamine (ditetradec-7-enoyl, n-C14:1) [cytosol] => ADP [cytosol] + H+ [cytosol] + Phosphate [cytosol] + Phosphatidylethanolamine (ditetradec-7-enoyl, n-C14:1) [periplasm]
   Genes: msbA [WP_004387352_1] or CsakCS931_RS11070 [WP_007865262_1]

187. Phosphatidylethanolamine transport via ABC system (n-C16:0, periplasm) (PE160abcpp)
   ATP [cytosol] + H2O [cytosol] + Phosphatidylethanolamine (dihexadecanoyl, n-C16:0) [cytosol] => ADP [cytosol] + H+ [cytosol] + Phosphate [cytosol] + Phosphatidylethanolamine (dihexadecanoyl, n-C16:0) [periplasm]
   Genes: msbA [WP_004387352_1] or CsakCS931_RS11070 [WP_007865262_1]

188. Phosphatidylethanolamine transport via ABC system (n-C16:1, periplasm) (PE161abcpp)
   ATP [cytosol] + H2O [cytosol] + Phosphatidylethanolamine (dihexadec-9enoyl, n-C16:1) [cytosol] => ADP [cytosol] + H+ [cytosol] + Phosphate [cytosol] + Phosphatidylethanolamine (dihexadec-9enoyl, n-C16:1) [periplasm]
   Genes: msbA [WP_004387352_1] or CsakCS931_RS11070 [WP_007865262_1]

189. Phosphatidylethanolamine transport via ABC system (n-C18:0, periplasm) (PE180abcpp)
   ATP [cytosol] + H2O [cytosol] + Phosphatidylethanolamine (dioctadecanoyl, n-C18:0) [cytosol] => ADP [cytosol] + H+ [cytosol] + Phosphate [cytosol] + Phosphatidylethanolamine (dioctadecanoyl, n-C18:0) [periplasm]
   Genes: msbA [WP_004387352_1] or CsakCS931_RS11070 [WP_007865262_1]

190. Phosphatidylethanolamine transport via ABC system (n-C18:1, periplasm) (PE181abcpp)
   ATP [cytosol] + H2O [cytosol] + Phosphatidylethanolamine (dioctadec-11-enoyl, n-C18:1) [cytosol] => ADP [cytosol] + H+ [cytosol] + Phosphate [cytosol] + Phosphatidylethanolamine (dioctadec-11-enoyl, n-C18:1) [periplasm]
   Genes: msbA [WP_004387352_1] or CsakCS931_RS11070 [WP_007865262_1]

191. Phosphatidylglycerol transport via ABC system (n-C12:0, periplasm) (PG120abcpp)
   ATP [cytosol] + H2O [cytosol] + Phosphatidylglycerol (didodecanoyl, n-C12:0) [cytosol] => ADP [cytosol] + H+ [cytosol] + Phosphate [cytosol] + Phosphatidylglycerol (didodecanoyl, n-C12:0) [periplasm]
   Genes: msbA [WP_004387352_1] or CsakCS931_RS11070 [WP_007865262_1]

192. Phosphatidylglycerol transport via ABC system (n-C14:0, periplasm) (PG140abcpp)
   ATP [cytosol] + H2O [cytosol] + Phosphatidylglycerol (ditetradecanoyl, n-C14:0) [cytosol] => ADP [cytosol] + H+ [cytosol] + Phosphate [cytosol] + Phosphatidylglycerol (ditetradecanoyl, n-C14:0) [periplasm]
   Genes: msbA [WP_004387352_1] or CsakCS931_RS11070 [WP_007865262_1]

193. Phosphatidylglycerol transport via ABC system (n-C14:1, periplasm) (PG141abcpp)
   ATP [cytosol] + H2O [cytosol] + Phosphatidylglycerol (ditetradec-7-enoyl, n-C14:1) [cytosol] => ADP [cytosol] + H+ [cytosol] + Phosphate [cytosol] + Phosphatidylglycerol (ditetradec-7-enoyl, n-C14:1) [periplasm]
   Genes: msbA [WP_004387352_1] or CsakCS931_RS11070 [WP_007865262_1]

194. Phosphatidylglycerol transport via ABC system (n-C16:0, periplasm) (PG160abcpp)
   ATP [cytosol] + H2O [cytosol] + Phosphatidylglycerol (dihexadecanoyl, n-C16:0) [cytosol] => ADP [cytosol] + H+ [cytosol] + Phosphate [cytosol] + Phosphatidylglycerol (dihexadecanoyl, n-C16:0) [periplasm]
   Genes: msbA [WP_004387352_1] or CsakCS931_RS11070 [WP_007865262_1]

195. Phosphatidylglycerol transport via ABC system (n-C16:1, periplasm) (PG161abcpp)
   ATP [cytosol] + H2O [cytosol] + Phosphatidylglycerol (dihexadec-9-enoyl, n-C16:1) [cytosol] => ADP [cytosol] + H+ [cytosol] + Phosphate [cytosol] + Phosphatidylglycerol (dihexadec-9-enoyl, n-C16:1) [periplasm]
   Genes: msbA [WP_004387352_1] or CsakCS931_RS11070 [WP_007865262_1]

196. Phosphatidylglycerol transport via ABC system (n-C18:0, periplasm) (PG180abcpp)
   ATP [cytosol] + H2O [cytosol] + Phosphatidylglycerol (dioctadecanoyl, n-C18:0) [cytosol] => ADP [cytosol] + H+ [cytosol] + Phosphate [cytosol] + Phosphatidylglycerol (dioctadecanoyl, n-C18:0) [periplasm]
   Genes: msbA [WP_004387352_1] or CsakCS931_RS11070 [WP_007865262_1]

197. Phosphatidylglycerol transport via ABC system (n-C18:1, periplasm) (PG181abcpp)
   ATP [cytosol] + H2O [cytosol] + Phosphatidylglycerol (dioctadec-11-enoyl, n-C18:1) [cytosol] => ADP [cytosol] + H+ [cytosol] + Phosphate [cytosol] + Phosphatidylglycerol (dioctadec-11-enoyl, n-C18:1) [periplasm]
   Genes: msbA [WP_004387352_1] or CsakCS931_RS11070 [WP_007865262_1]

198. Phosphatidylglycerophosphate transport via ABC system (n-C12:0, periplasm) (PGP120abcpp)
   ATP [cytosol] + H2O [cytosol] + Phosphatidylglycerophosphate (didodecanoyl, n-C12:0) [cytosol] => ADP [cytosol] + H+ [cytosol] + Phosphate [cytosol] + Phosphatidylglycerophosphate (didodecanoyl, n-C12:0) [periplasm]
   Genes: msbA [WP_004387352_1] or CsakCS931_RS11070 [WP_007865262_1]

199. Phosphatidylglycerophosphate transport via ABC system (n-C14:0, periplasm) (PGP140abcpp)
   ATP [cytosol] + H2O [cytosol] + Phosphatidylglycerophosphate (ditetradecanoyl, n-C14:0) [cytosol] => ADP [cytosol] + H+ [cytosol] + Phosphate [cytosol] + Phosphatidylglycerophosphate (ditetradecanoyl, n-C14:0) [periplasm]
   Genes: msbA [WP_004387352_1] or CsakCS931_RS11070 [WP_007865262_1]

200. Phosphatidylglycerophosphate transport via ABC system (n-C14:1, periplasm) (PGP141abcpp)
   ATP [cytosol] + H2O [cytosol] + Phosphatidylglycerophosphate (ditetradec-7-enoyl, n-C14:1) [cytosol] => ADP [cytosol] + H+ [cytosol] + Phosphate [cytosol] + Phosphatidylglycerophosphate (ditetradec-7-enoyl, n-C14:1) [periplasm]
   Genes: msbA [WP_004387352_1] or CsakCS931_RS11070 [WP_007865262_1]

201. Phosphatidylglycerophosphate transport via ABC system (n-C16:0, periplasm) (PGP160abcpp)
   ATP [cytosol] + H2O [cytosol] + Phosphatidylglycerophosphate (dihexadecanoyl, n-C16:0) [cytosol] => ADP [cytosol] + H+ [cytosol] + Phosphate [cytosol] + Phosphatidylglycerophosphate (dihexadecanoyl, n-C16:0) [periplasm]
   Genes: msbA [WP_004387352_1] or CsakCS931_RS11070 [WP_007865262_1]

202. Phosphatidylglycerophosphate transport via ABC system (n-C16:1, periplasm) (PGP161abcpp)
   ATP [cytosol] + H2O [cytosol] + Phosphatidylglycerophosphate (dihexadec-9-enoyl, n-C16:1) [cytosol] => ADP [cytosol] + H+ [cytosol] + Phosphate [cytosol] + Phosphatidylglycerophosphate (dihexadec-9-enoyl, n-C16:1) [periplasm]
   Genes: msbA [WP_004387352_1] or CsakCS931_RS11070 [WP_007865262_1]

203. Phosphatidylglycerophosphate transport via ABC system (n-C18:0, periplasm) (PGP180abcpp)
   ATP [cytosol] + H2O [cytosol] + Phosphatidylglycerophosphate (dioctadecanoyl, n-C18:0) [cytosol] => ADP [cytosol] + H+ [cytosol] + Phosphate [cytosol] + Phosphatidylglycerophosphate (dioctadecanoyl, n-C18:0) [periplasm]
   Genes: msbA [WP_004387352_1] or CsakCS931_RS11070 [WP_007865262_1]

204. Phosphatidylglycerophosphate transport via ABC system (n-C18:1, periplasm) (PGP181abcpp)
   ATP [cytosol] + H2O [cytosol] + Phosphatidylglycerophosphate (dioctadec-11-enoyl, n-C18:1) [cytosol] => ADP [cytosol] + H+ [cytosol] + Phosphate [cytosol] + Phosphatidylglycerophosphate (dioctadec-11-enoyl, n-C18:1) [periplasm]
   Genes: msbA [WP_004387352_1] or CsakCS931_RS11070 [WP_007865262_1]

205. L-phenylalanine reversible transport via proton symport (periplasm) (PHEt2rpp)
   H+ [periplasm] + L-Phenylalanine [periplasm] <=> H+ [cytosol] + L-Phenylalanine [cytosol]
   Genes: yddG [WP_007893987_1] or CsakCS931_RS17240 [WP_007899942_1] or aroP [WP_029039307_1]

206. Pantothenate sodium symporter (periplasm) (PNTOt4pp)
   Sodium [periplasm] + (R)-Pantothenate [periplasm] => Sodium [cytosol] + (R)-Pantothenate [cytosol]
   Genes: panF [WP_007888227_1]

207. Propanal transport via channel (periplasm) (PPALtpp)
   Propanal [cytosol] <=> Propanal [periplasm]

208. Na+/Propionate symporter (periplasm) (PPAt4pp)
   Sodium [periplasm] + Propionate (n-C3:0) [periplasm] => Sodium [cytosol] + Propionate (n-C3:0) [cytosol]
   Genes: putP [WP_029038936_1]

209. 3-phenylpropionate transport via proton symport, reversible (periplasm) (PPPNt2rpp)
   H+ [periplasm] + Phenylpropanoate [periplasm] <=> H+ [cytosol] + Phenylpropanoate [cytosol]
   Genes: CsakCS931_RS00910 [WP_007897243_1]

210. L-proline transport via ABC system (periplasm) (PROabcpp)
   ATP [cytosol] + H2O [cytosol] + L-Proline [periplasm] => ADP [cytosol] + H+ [cytosol] + Phosphate [cytosol] + L-Proline [cytosol]
   Genes: (osmV [WP_004387233_1] and osmW [WP_004387234_1] and osmX [WP_007901453_1]) or (osmV [WP_004387233_1] and osmY [WP_004387236_1] and osmX [WP_007901453_1]) or (proX [WP_007894633_1] and proV [WP_007894639_1] and proW [WP_029039622_1]) or (CsakCS931_RS14465 [WP_004385331_1] and CsakCS931_RS14475 [WP_004385333_1] and CsakCS931_RS14480 [WP_007894287_1] and CsakCS931_RS14470 [WP_007894289_1])

211. L-proline reversible transport via proton symport (periplasm) (PROt2rpp)
   H+ [periplasm] + L-Proline [periplasm] <=> H+ [cytosol] + L-Proline [cytosol]
   Genes: proY [WP_007791389_1] or CsakCS931_RS12945 [WP_007889142_1] or proP [WP_007894028_1]

212. L-Prolinylglycine (Pro-Gly) transport via ABC system (periplasm) (PROGLYabcpp)
   ATP [cytosol] + H2O [cytosol] + L-Prolinylglycine [periplasm] => ADP [cytosol] + H+ [cytosol] + Phosphate [cytosol] + L-Prolinylglycine [cytosol]
   Genes: WP_004387621.1 and dppF [WP_007797331_1] and dppB [WP_007895616_1] and dppC [WP_007895619_1] and dppA [WP_012126310_1]

213. Na+/Proline-L symporter (periplasm) (PROt4pp)
   Sodium [periplasm] + L-Proline [periplasm] => Sodium [cytosol] + L-Proline [cytosol]
   Genes: putP [WP_029038936_1]

214. Psicoselysine transport via proton symport (periplasm) (PSCLYSt2pp)
   H+ [periplasm] + Psicoselysine [periplasm] => H+ [cytosol] + Psicoselysine [cytosol]
   Genes: frlA [WP_004386585_1]

215. Putrescine transport via ABC system (periplasm) (PTRCabcpp), EC 3.6.3.31
   ATP [cytosol] + H2O [cytosol] + Putrescine [periplasm] => ADP [cytosol] + H+ [cytosol] + Phosphate [cytosol] + Putrescine [cytosol]
   Genes: (potF [WP_007707336_1] and WP_007901346.1 and potI [WP_012125239_1] and WP_042390013.1) or (potC [WP_007866860_1] and WP_007889853.1 and WP_007889855.1 and potA [WP_029039452_1]) or (ydcS [WP_007893545_1] and CsakCS931_RS06460 [WP_007893551_1] and WP_029039732.1 and CsakCS931_RS06470 [WP_029039733_1])

216. Putrescine/ornithine antiporter (periplasm) (PTRCORNt7pp)
   Ornithine [cytosol] + Putrescine [periplasm] <=> Putrescine [cytosol] + Ornithine [periplasm]
   Genes: potE [WP_015386890_1]

217. Arginine/ornithine antiporter (periplasm) (ARGORNt7pp)
   Ornithine [cytosol] + L-Arginine [periplasm] <=> L-Arginine [cytosol] + Ornithine [periplasm]
   Genes: CsakCS931_RS06595 [WP_007890896_1]

218. L-arginine transport out via proton antiport (cytoplasm to periplasm) (ARGt3pp)
   L-Arginine [cytosol] + H+ [periplasm] => H+ [cytosol] + L-Arginine [periplasm]
   Genes: argO [WP_007892629_1]

219. L-arginine transport via ABC system (periplasm) (ARGabcpp), EC 3.6.3.21
   ATP [cytosol] + H2O [cytosol] + L-Arginine [periplasm] => ADP [cytosol] + L-Arginine [cytosol] + H+ [cytosol] + Phosphate [cytosol]
   Genes: (CsakCS931_RS14465 [WP_004385331_1] and CsakCS931_RS14475 [WP_004385333_1] and CsakCS931_RS14480 [WP_007894287_1] and CsakCS931_RS14470 [WP_007894289_1]) or (WP_004386648.1 and CsakCS931_RS02120 [WP_004386651_1] and hisP [WP_004386652_1] and CsakCS931_RS02115 [WP_007776841_1]) or (artJ [WP_004385167_1] and artP [WP_004388042_1] and artI [WP_004388043_1] and artQ [WP_007888487_1] and artM [WP_014729230_1])

220. Ornithine transport via ABC system (periplasm) (ORNabcpp), EC 3.6.3.21
   ATP [cytosol] + H2O [cytosol] + Ornithine [periplasm] => ADP [cytosol] + H+ [cytosol] + Ornithine [cytosol] + Phosphate [cytosol]
   Genes: WP_004386648.1 and CsakCS931_RS02120 [WP_004386651_1] and hisP [WP_004386652_1] and CsakCS931_RS02115 [WP_007776841_1]

221. Putrescine transport in via proton symport (PTRCt2pp)
   H+ [periplasm] + Putrescine [periplasm] => H+ [cytosol] + Putrescine [cytosol]
   Genes: CsakCS931_RS07110 [WP_004386883_1] or potE [WP_015386890_1]

222. D-ribose transport via ABC system (periplasm) (RIBabcpp), EC 3.6.3.17
   ATP [cytosol] + H2O [cytosol] + D-Ribose [periplasm] => ADP [cytosol] + H+ [cytosol] + Phosphate [cytosol] + D-Ribose [cytosol]
   Genes: CsakCS931_RS01365 [WP_007893781_1] or (rbsA [WP_004386186_1] and rbsC [WP_004386188_1] and rbsB [WP_004386189_1] and rbsD [WP_029039520_1]) or (ytfQ [WP_004388180_1] and WP_007897844.1 and ytfT [WP_007897846_1] and ytfR [WP_007897849_1])

223. L-rhamnose transport via proton symport (periplasm) (RMNtpp)
   H+ [periplasm] + L-Rhamnose [periplasm] => H+ [cytosol] + L-Rhamnose [cytosol]
   Genes: rhaT [WP_029039314_1]

224. Salmochelin S4 transport via ABC system periplasm (SALCHS4abcpp)
   ATP [cytosol] + H2O [cytosol] + Salmochelin-S4 [cytosol] => ADP [cytosol] + H+ [cytosol] + Phosphate [cytosol] + Salmochelin-S4 [periplasm]

225. Salicin transport via PEPPyr  periplasm (SALCptspp)
   Phosphoenolpyruvate [cytosol] + Salicin [periplasm] => Pyruvate [cytosol] + Salicin 6-phosphate [cytosol]
   Genes: (CsakCS931_RS19225 [WP_004384872_1] and CsakCS931_RS14590 [WP_004388109_1] and CsakCS931_RS14595 [WP_004388110_1]) or (CsakCS931_RS19225 [WP_004384872_1] and CsakCS931_RS14590 [WP_004388109_1] and WP_080602527.1)

226. L-serine reversible transport via proton symport (periplasm) (SERt2rpp)
   H+ [periplasm] + L-Serine [periplasm] <=> H+ [cytosol] + L-Serine [cytosol]
   Genes: CsakCS931_RS20165 [WP_004388154_1] or WP_032975928.1

227. L-serine via sodium symport (periplasm) (SERt4pp)
   Sodium [periplasm] + L-Serine [periplasm] => Sodium [cytosol] + L-Serine [cytosol]
   Genes: sstT [WP_004385810_1]

228. Shikimate transport in via proton symport (periplasm) (SKMt2pp)
   H+ [periplasm] + Shikimate [periplasm] => H+ [cytosol] + Shikimate [cytosol]
   Genes: shiA [WP_029039556_1]

229. Sucrose transport via PEP:Pyr  (periplasm) (SUCptspp)
   Phosphoenolpyruvate [cytosol] + Sucrose [periplasm] => Pyruvate [cytosol] + Sucrose 6-phosphate [cytosol]
   Genes: CsakCS931_RS13830 [WP_007896603_1]

230. Sulfoacetate transport via ABC system (periplasm) (SULFACabcpp)
   ATP [cytosol] + H2O [cytosol] + Sulfoacetate [periplasm] => ADP [cytosol] + H+ [cytosol] + Phosphate [cytosol] + Sulfoacetate [cytosol]
   Genes: CsakCS931_RS08775 [WP_007898095_1] and ssuC [WP_007898102_1] and WP_007898105.1

231. D Tagatose transport via PEPPyr PTS periplasm (TAGptspp)
   Phosphoenolpyruvate [cytosol] + D-Tagatose [periplasm] => Pyruvate [cytosol] + D-Tagatose-1-phosphate [cytosol]

232. D-tartrate transport via proton symport (3 H) (periplasm) (TARTt2_3pp)
   3 H+ [periplasm] + D-tartrate [periplasm] => 3 H+ [cytosol] + D-tartrate [cytosol]
   Genes: WP_029039205.1

233. Taurine transport via ABC system (periplasm) (TAURabcpp), EC 3.6.3.36
   ATP [cytosol] + H2O [cytosol] + Taurine [periplasm] => ADP [cytosol] + H+ [cytosol] + Phosphate [cytosol] + Taurine [cytosol]
   Genes: tauC [WP_004386805_1] and tauB [WP_007891718_1] and tauA [WP_007891720_1]

234. Thiamine transport via ABC system (periplasm) (THMabcpp)
   ATP [cytosol] + H2O [cytosol] + Thiamin [periplasm] => ADP [cytosol] + H+ [cytosol] + Phosphate [cytosol] + Thiamin [cytosol]
   Genes: thiQ [WP_007895939_1] and thiB [WP_012125773_1] and WP_029039498.1

235. Thymidine transport in via proton symport (periplasm) (THMDt2pp)
   H+ [periplasm] + Thymidine [periplasm] <=> H+ [cytosol] + Thymidine [cytosol]
   Genes: CsakCS931_RS08535 [WP_004387577_1] or CsakCS931_RS01555 [WP_007851542_1]

236. Trehalose transport via PEP:Pyr PTS (periplasm) (TREptspp), EC 2.7.1.69
   Phosphoenolpyruvate [cytosol] + Trehalose [periplasm] => Pyruvate [cytosol] + Alpha,alpha'-Trehalose 6-phosphate [cytosol]
   Genes: CsakCS931_RS15895 [WP_029039572_1] or (ptsH [WP_000487600_1] and crr [WP_004385842_1] and treB [WP_004386038_1]) or (ptsH [WP_000487600_1] and crr [WP_004385842_1] and treB [WP_004386038_1] and ptsI [WP_007893743_1])

237. L-tryptophan reversible transport via proton symport (periplasm) (TRPt2rpp)
   H+ [periplasm] + L-Tryptophan [periplasm] <=> H+ [cytosol] + L-Tryptophan [cytosol]
   Genes: mtr [WP_007888595_1] or yddG [WP_007893987_1] or aroP [WP_029039307_1]

238. L-tyrosine reversible transport via proton symport (periplasm) (TYRt2rpp)
   H+ [periplasm] + L-Tyrosine [periplasm] <=> H+ [cytosol] + L-Tyrosine [cytosol]
   Genes: yddG [WP_007893987_1] or CsakCS931_RS17240 [WP_007899942_1] or tyrP [WP_007900839_1] or aroP [WP_029039307_1]

239. UHBZ1t LPAREN pp RPAREN (UHBZ1t_pp)
   H+ [periplasm] + 4-Hydroxybenzoate [periplasm] <=> 4-Hydroxybenzoate [cytosol] + H+ [cytosol]
   Genes: CsakCS931_RS05675 [WP_007896034_1]

240. Uracil transport in via proton symport (periplasm) (URAt2pp)
   H+ [periplasm] + Uracil [periplasm] => H+ [cytosol] + Uracil [cytosol]
   Genes: uraA [WP_004386993_1] or rutG [WP_007898022_1]

241. Urea transport via facilitate diffusion (periplasm) (UREAtpp)
   Urea [periplasm] <=> Urea [cytosol]
   Genes: CsakCS931_RS15310 [WP_007892463_1]

242. Uridine transport in via proton symport (periplasm) (URIt2pp)
   H+ [periplasm] + Uridine [periplasm] <=> H+ [cytosol] + Uridine [cytosol]
   Genes: CsakCS931_RS08535 [WP_004387577_1] or CsakCS931_RS01555 [WP_007851542_1]

243. L-valine transport via ABC system (periplasm) (VALabcpp)
   ATP [cytosol] + H2O [cytosol] + L-Valine [periplasm] => ADP [cytosol] + H+ [cytosol] + Phosphate [cytosol] + L-Valine [cytosol]
   Genes: (CsakCS931_RS14465 [WP_004385331_1] and CsakCS931_RS14475 [WP_004385333_1] and CsakCS931_RS14480 [WP_007894287_1] and CsakCS931_RS14470 [WP_007894289_1]) or (livH [WP_004384851_1] and CsakCS931_RS17355 [WP_004384852_1] and livF [WP_007778906_1] and livG [WP_007778908_1] and WP_029039087.1)

244. L-valine reversible transport via proton symport (periplasm) (VALt2rpp)
   H+ [periplasm] + L-Valine [periplasm] <=> H+ [cytosol] + L-Valine [cytosol]
   Genes: brnQ [WP_007902236_1]

245. Xanthine transport in via proton symport (periplasm) (XANt2pp)
   H+ [periplasm] + Xanthine [periplasm] => H+ [cytosol] + Xanthine [cytosol]
   Genes: CsakCS931_RS16430 [WP_004387709_1]

246. D-xylose transport via ABC system (periplasm) (XYLabcpp)
   ATP [cytosol] + H2O [cytosol] + D-Xylose [periplasm] => ADP [cytosol] + H+ [cytosol] + Phosphate [cytosol] + D-Xylose [cytosol]
   Genes: (xylF [WP_004387592_1] and CsakCS931_RS16860 [WP_007852964_1] and WP_007895560.1) or (xylF [WP_004387592_1] and WP_007888530.1 and WP_007895560.1)

247. D-xylose transport in via proton symport (periplasm) (XYLt2pp)
   H+ [periplasm] + D-Xylose [periplasm] => H+ [cytosol] + D-Xylose [cytosol]
   Genes: CsakCS931_RS16360 [WP_029039548_1]

248. L-arabinose transport via ABC system (periplasm) (ARBabcpp), EC 3.6.3.17
   ATP [cytosol] + H2O [cytosol] + L-Arabinose [periplasm] => ADP [cytosol] + L-Arabinose [cytosol] + H+ [cytosol] + Phosphate [cytosol]
   Genes: araF [WP_004384880_1] and WP_007776025.1 and WP_007900821.1

249. L-arabinose transport via proton symport (periplasm) (ARBt2rpp)
   L-Arabinose [periplasm] + H+ [periplasm] <=> L-Arabinose [cytosol] + H+ [cytosol]
   Genes: CsakCS931_RS11420 [WP_004386848_1]

250. L-arabinose transport via proton antiport (periplasm) (ARBt3ipp)
   L-Arabinose [cytosol] + H+ [periplasm] => H+ [cytosol] + L-Arabinose [periplasm]
   Genes: CsakCS931_RS05915 [WP_007900148_1]

251. Lysine/Cadaverine antiporter (periplasm) (CADVtpp)
   1,5-Diaminopentane [cytosol] + H+ [periplasm] + L-Lysine [periplasm] => H+ [cytosol] + L-Lysine [cytosol] + 1,5-Diaminopentane [periplasm]

252. L-lysine transport out via proton antiport (cytoplasm to periplasm) (LYSt3pp)
   L-Lysine [cytosol] + H+ [periplasm] => H+ [cytosol] + L-Lysine [periplasm]
   Genes: CsakCS931_RS19900 [WP_004385683_1] or argO [WP_007892629_1]

253. L-lysine transport via ABC system (periplasm) (LYSabcpp), EC 3.6.3.21
   ATP [cytosol] + H2O [cytosol] + L-Lysine [periplasm] => ADP [cytosol] + H+ [cytosol] + L-Lysine [cytosol] + Phosphate [cytosol]
   Genes: WP_004386648.1 and CsakCS931_RS02120 [WP_004386651_1] and hisP [WP_004386652_1] and CsakCS931_RS02115 [WP_007776841_1]

254. L-lysine transport in via proton symport (periplasm) (LYSt2pp)
   H+ [periplasm] + L-Lysine [periplasm] => H+ [cytosol] + L-Lysine [cytosol]
   Genes: CsakCS931_RS02650 [WP_029039354_1]

255. L-cysteine export via ABC system (cytoplasm to periplasm) (CYSabc2pp), EC 3.6.3.21
   ATP [cytosol] + L-Cysteine [cytosol] + H2O [cytosol] => ADP [cytosol] + H+ [cytosol] + Phosphate [cytosol] + L-Cysteine [periplasm]
   Genes: cydC [WP_007888465_1] and cydD [WP_029038924_1]

256. L-cysteine uptake via ABC system (periplasm) (CYSabcpp), EC 3.6.3.21
   ATP [cytosol] + H2O [cytosol] + L-Cysteine [periplasm] => ADP [cytosol] + L-Cysteine [cytosol] + H+ [cytosol] + Phosphate [cytosol]
   Genes: tcyL [WP_004387977_1] and tcyN [WP_004387979_1] and tcyJ [WP_007850949_1]

257. L-cysteine export via facilitated transport (CYStpp)
   L-Cysteine [cytosol] => L-Cysteine [periplasm]
   Genes: WP_007897905.1 or CsakCS931_RS15490 [WP_007899179_1] or eamA [WP_007900143_1] or CsakCS931_RS03815 [WP_012124431_1]

258. D-arabinose transport via ABC system (periplasm) (DARBabcpp)
   ATP [cytosol] + H2O [cytosol] + D Arabinose [periplasm] => ADP [cytosol] + H+ [cytosol] + Phosphate [cytosol] + D Arabinose [cytosol]
   Genes: (araF [WP_004384880_1] and WP_007776025.1 and bioH [WP_007899815_1]) or (araF [WP_004384880_1] and WP_007776025.1 and WP_007900821.1)

259. D-arabinose transport via proton antiport (periplasm) (DARBt3ipp)
   H+ [periplasm] + D Arabinose [cytosol] => H+ [cytosol] + D Arabinose [periplasm]
   Genes: cra [WP_007892907_1] or CsakCS931_RS05915 [WP_007900148_1]

260. D-arabinose transport via proton symport (periplasm) (DARBt2rpp)
   H+ [periplasm] + D Arabinose [periplasm] => H+ [cytosol] + D Arabinose [cytosol]
   Genes: CsakCS931_RS11420 [WP_004386848_1] or CsakCS931_RS13540 [WP_014729699_1]

261. Formate transport via proton symport (uptake only, periplasm) (FORt2pp)
   Formate [periplasm] + H+ [periplasm] => Formate [cytosol] + H+ [cytosol]
   Genes: focA [WP_004387359_1]

262. Formate transport via diffusion (cytoplasm to periplasm) (FORtppi)
   Formate [cytosol] => Formate [periplasm]
   Genes: focA [WP_004387359_1]

263. Oxalate:Formate antiporter (periplasm) (OXFOt4pp)
   Formate [cytosol] + Oxalate [periplasm] <=> Oxalate [cytosol] + Formate [periplasm]
   Genes: CsakCS931_RS16985 [WP_029039192_1]

264. Glutathione export via ABC system (cytoplasm to periplasm) (GTHRDabc2pp)
   ATP [cytosol] + Reduced glutathione [cytosol] + H2O [cytosol] => ADP [cytosol] + H+ [cytosol] + Phosphate [cytosol] + Reduced glutathione [periplasm]
   Genes: CsakCS931_RS11065 [WP_007902825_1] or (cydC [WP_007888465_1] and cydD [WP_029038924_1])

265. Reduced glutathione via ABC system (periplasm) (GTHRDabcpp)
   ATP [cytosol] + H2O [cytosol] + Reduced glutathione [periplasm] => ADP [cytosol] + Reduced glutathione [cytosol] + H+ [cytosol] + Phosphate [cytosol]
   Genes: gsiB [WP_004388439_1] and WP_007889227.1 and gsiC [WP_007901396_1] and gsiD [WP_012125259_1]

266. Indole transport via proton symport, irreversible (periplasm) (INDOLEt2pp)
   H+ [cytosol] + Indole [cytosol] => H+ [periplasm] + Indole [periplasm]
   Genes: acrA [WP_007848022_1] or WP_007902978.1 or (CsakCS931_RS14450 [WP_007894296_1] and WP_029039430.1) or (CsakCS931_RS14450 [WP_007894296_1] and tolC [WP_007895224_1] and WP_007902982.1) or (CsakCS931_RS14450 [WP_007894296_1] and tolC [WP_007895224_1] and WP_029039430.1)

267. Indole transport via proton symport, reversible (periplasm) (INDOLEt2rpp)
   H+ [periplasm] + Indole [periplasm] <=> H+ [cytosol] + Indole [cytosol]
   Genes: mtr [WP_007888595_1]

268. Lactose transport via proton aniport (periplasm) (LCTSt3ipp)
   Lactose [cytosol] + H+ [periplasm] => H+ [cytosol] + Lactose [periplasm]
   Genes: setB [WP_007890798_1] or CsakCS931_RS12665 [WP_007895931_1] or CsakCS931_RS05915 [WP_007900148_1]

269. Lactose transport via proton symport (periplasm) (LCTStpp)
   H+ [periplasm] + Lactose [periplasm] <=> H+ [cytosol] + Lactose [cytosol]
   Genes: WP_003846917.1 or CsakCS931_RS11740 [WP_012125560_1]

270. Melibiose transport in via symport (periplasm) (MELIBt2pp)
   H+ [periplasm] + Melibiose [periplasm] => H+ [cytosol] + Melibiose [cytosol]
   Genes: WP_029039200.1

271. Melibiose transport in via antiport (periplasm) (MELIBt3ipp)
   Melibiose [cytosol] + H+ [periplasm] => H+ [cytosol] + Melibiose [periplasm]
   Genes: CsakCS931_RS05915 [WP_007900148_1]

272. Spermidine transport via ABC system (periplasm) (SPMDabcpp), EC 3.6.3.31
   ATP [cytosol] + H2O [cytosol] + Spermidine [periplasm] => ADP [cytosol] + H+ [cytosol] + Phosphate [cytosol] + Spermidine [cytosol]
   Genes: (potC [WP_007866860_1] and WP_007889853.1 and WP_007889855.1 and potA [WP_029039452_1]) or (ydcS [WP_007893545_1] and CsakCS931_RS06460 [WP_007893551_1] and WP_029039732.1 and CsakCS931_RS06470 [WP_029039733_1])

273. Spermidine transport out via proton antiport (periplasm) (SPMDt3pp)
   Spermidine [cytosol] + H+ [periplasm] => H+ [cytosol] + Spermidine [periplasm]
   Genes: mdtI [WP_007775321_1] and mdtJ [WP_007868015_1]

274. L-threonine transport via ABC system (periplasm) (THRabcpp)
   ATP [cytosol] + H2O [cytosol] + L-Threonine [periplasm] => ADP [cytosol] + H+ [cytosol] + Phosphate [cytosol] + L-Threonine [cytosol]
   Genes: livH [WP_004384851_1] and CsakCS931_RS17355 [WP_004384852_1] and livF [WP_007778906_1] and livG [WP_007778908_1] and WP_029039087.1

275. L-threonine efflux transport via proton antiport (periplasm) (THRt2pp)
   L-Threonine [cytosol] + H+ [periplasm] => H+ [cytosol] + L-Threonine [periplasm]
   Genes: CsakCS931_RS12775 [WP_004386240_1] or rhtA [WP_007902071_1] or rhtC [WP_012126036_1]

276. L-threonine  via sodium symport (periplasm) (THRt4pp)
   Sodium [periplasm] + L-Threonine [periplasm] => Sodium [cytosol] + L-Threonine [cytosol]
   Genes: sstT [WP_004385810_1]